glycolysis V (Pyrococcus) in an organism or community that the file does not name
Subsystem of GCF_000203855.3_ASM20385v3_genomic (zimmmermann-kogadeeva-group/GEMsembler), a genome-scale metabolic model of an organism or community that the file does not name. It holds 21 reactions and 9 genes.

reaction | equation | compartment | EC | gene rule | PMID
2-phospho-D-glycerate hydro-lyase (phosphoenolpyruvate-forming) | 2-Phospho-D-glycerate ⇌ H2O + Phosphoenolpyruvate | cytosol | 4.2.1.11 | NC_004567.2_728190_729482 or NC_004567.2_1741103_1739856 | -
ATP:pyruvate 2-O-phosphotransferase | H+ + ADP + Phosphoenolpyruvate → Pyruvate + ATP | cytosol | 2.7.1.40 | NC_004567.2_1713566_1711824 | -
ATP:pyruvate,water phosphotransferase | H2O + Pyruvate + ATP → Phosphate + 3 H+ + AMP + Phosphoenolpyruvate | cytosol | 2.7.9.2 | NC_004567.2_1731798_1729516 | -
GTP:pyruvate 2-O-phosphotransferase | H+ + Phosphoenolpyruvate + GDP → Pyruvate + GTP | cytosol | 2.7.1.40 | NC_004567.2_1713566_1711824 | -
CTP:pyruvate 2-O-phosphotransferase | H+ + Phosphoenolpyruvate + CDP → Pyruvate + CTP | cytosol | 2.7.1.40 | NC_004567.2_1713566_1711824 | -
UTP:pyruvate 2-O-phosphotransferase | H+ + UDP + Phosphoenolpyruvate → Pyruvate + UTP | cytosol | 2.7.1.40 | NC_004567.2_1713566_1711824 | -
ITP:pyruvate 2-O-phosphotransferase | H+ + Phosphoenolpyruvate + IDP → Pyruvate + ITP | cytosol | 2.7.1.40 | NC_004567.2_1713566_1711824 | -
dATP:pyruvate 2-O-phosphotransferase | H+ + Phosphoenolpyruvate + dADP → Pyruvate + dATP | cytosol | 2.7.1.40 | NC_004567.2_1713566_1711824 | -
dGTP:pyruvate 2-O-phosphotransferase | H+ + Phosphoenolpyruvate + dGDP → Pyruvate + dGTP | cytosol | 2.7.1.40 | NC_004567.2_1713566_1711824 | -
NTP:pyruvate O2-phosphotransferase | H+ + Phosphoenolpyruvate + NDP → Pyruvate + NTP | cytosol | 2.7.1.40 | NC_004567.2_1713566_1711824 | -
D-glucose-6-phosphate aldose-ketose-isomerase | D-glucose-6-phosphate ⇌ D-fructose-6-phosphate | cytosol | 5.3.1.9 | NC_004567.2_2234935_2233625 | -
beta-D-Glucose 6-phosphate ketol-isomerase | beta-D-Glucose 6-phosphate ⇌ D-fructose-6-phosphate | cytosol | 5.3.1.9 | NC_004567.2_2234935_2233625 | -
D-fructose-1,6-bisphosphate D-glyceraldehyde-3-phosphate-lyase (glycerone-phosphate-forming) | D-fructose-1,6-bisphosphate ⇌ Glycerone-phosphate + Glyceraldehyde3-phosphate | cytosol | 4.1.2.13, 4.1.2.7 | NC_004567.2_301990_302832 | -
D-glyceraldehyde-3-phosphate aldose-ketose-isomerase | Glyceraldehyde3-phosphate ⇌ Glycerone-phosphate | cytosol | 5.3.1.1 | NC_004567.2_727350_728090 | -
Sedoheptulose 1,7-bisphosphate D-glyceraldehyde-3-phosphate-lyase | Sedoheptulose 1,7-bisphosphate ⇌ Glycerone-phosphate + D-Erythrose4-phosphate | cytosol | 4.1.2.13, 4.1.2.7 | NC_004567.2_301990_302832 | -
D-Fructose 1-phosphate D-glyceraldehyde-3-phosphate-lyase | D-fructose-1-phosphate ⇌ Glycerone-phosphate + D-Glyceraldehyde | cytosol | 4.1.2.13, 4.1.2.7 | NC_004567.2_301990_302832 | -
beta-D-fructose-1,6-bisphosphate D-glyceraldehyde-3-phosphate-lyase (glycerone-phosphate-forming) | 1,6-di-O-phosphonato-beta-D-fructofuranose ⇌ Glycerone-phosphate + Glyceraldehyde3-phosphate | cytosol | 4.1.2.13, 4.1.2.7 | NC_004567.2_301990_302832 | -
2-Phospho-D-glycerate 2,3-phosphomutase | 2-Phospho-D-glycerate ⇌ 3-Phosphoglycerate | cytosol | 5.4.2.11, 3.1.3.13 | NC_004567.2_2828344_2827658 or NC_004567.2_570711_571385 | -
alpha-D-Glucose 6-phosphate ketol-isomerase | D-glucose-6-phosphate ⇌ beta-D-Glucose 6-phosphate | cytosol | 5.3.1.9 | NC_004567.2_2234935_2233625 | -
3-Phospho-D-erythronate hydro-lyase | 3-Phospho-D-erythronate ⇌ H2O + Phosphoenol-4-deoxy-3-tetrulosonate | cytosol | 4.2.1.11 | NC_004567.2_728190_729482 or NC_004567.2_1741103_1739856 | -
alpha-D-Glucose 6-phosphate ketol-isomerase | 6-O-phosphonato-alpha-D-glucopyranose ⇌ 6-O-phosphonato-beta-D-fructofuranose | cytosol | 5.3.1.9 | NC_004567.2_2234935_2233625 | -

Genes: NC_004567.2_1731798_1729516, NC_004567.2_1713566_1711824, NC_004567.2_728190_729482, NC_004567.2_1741103_1739856, NC_004567.2_2234935_2233625, NC_004567.2_727350_728090, NC_004567.2_301990_302832, NC_004567.2_2828344_2827658, NC_004567.2_570711_571385